Geraniol degradation in Ligilactobacillus agilis
Subsystem of Lactobacillus agilis strain Marseille (Tjmoutinho/Lactobacillus), a genome-scale metabolic model of Ligilactobacillus agilis. It holds 3 reactions and 1 gene.
The model file names no subsystems; reactions are grouped by the subsystem or pathway that their identifiers have in BiGG, VMH, KEGG or MetaCyc, so a group may be only a fragment of its pathway.

1. rxn07875 (rxn07875_c), EC 1.2.1.-, 1.2.1.86
   H2O + NAD + Geranial <=> NADH + 2 H+ + Geranic acid  (cytosol)
   Genes: 1601_._5_._peg_._1980

2. rxn07876 (rxn07876_c), EC 1.2.1.-
   H2O + NAD + (R)-(+)-Citronellal <=> NADH + 2 H+ + Citronellate  (cytosol)
   Genes: 1601_._5_._peg_._1980

3. rxn07885 (rxn07885_c), EC 1.2.1.-
   H2O + NAD + (S)-(-)-Citronellal <=> NADH + 2 H+ + Citronellate  (cytosol)
   Genes: 1601_._5_._peg_._1980